One subsystem of AGORA2 Blautia nov ERR2221270, a genome-scale metabolic model of Blautia nov ERR2221270, version 2.01: 11 reactions and 9 genes.

- N6-(1,2-Dicarboxyethyl)-AMP ⇌ AMP + Fumarate in the cytosol. adenylsuccinate lyase (EC 4.3.2.2), encoded by ERR2221270.contigs.RAST.CDS.1032. Rhea 16856; KEGG R01083; MetaNetX MNXR95493.
- (S)-2-[5-Amino-1-(5-phospho-D-ribosyl)imidazole-4-carboxamido]succinate ⇌ 5-Amino-1-(5-Phospho-D-ribosyl)imidazole-4-carboxamide + Fumarate in the cytosol. adenylosuccinate lyase (EC 4.3.2.2), encoded by ERR2221270.contigs.RAST.CDS.1032. MetaNetX MNXR95494.
- 10-Formyltetrahydrofolate + 5-Amino-1-(5-Phospho-D-ribosyl)imidazole-4-carboxamide ⇌ 5-Formamido-1-(5-phospho-D-ribosyl)imidazole-4-carboxamide + 5,6,7,8-Tetrahydrofolate in the cytosol. Phosphoribosylaminoimidazolecarboxamide Formyltransferase (EC 2.1.2.3), encoded by ERR2221270.contigs.RAST.CDS.2739 and ERR2221270.contigs.RAST.CDS.2739. Rhea 22195; KEGG R04560; MetaNetX MNXR95639.
- H2O + IMP ⇌ 5-Formamido-1-(5-phospho-D-ribosyl)imidazole-4-carboxamide in the cytosol. IMP Cyclohydrolase (EC 2.1.2.3, 3.5.4.10), encoded by ERR2221270.contigs.RAST.CDS.2739 and ERR2221270.contigs.RAST.CDS.2739. Rhea 18448; KEGG R01127; MetaNetX MNXR100783.
- L-glutamine + H2O + 5-Phospho-alpha-D-ribose 1-diphosphate → L-glutamate + Diphosphate + 5-Phospho-beta-D-ribosylamine in the cytosol. Glutamine Phosphoribosyldiphosphate Amidotransferase (EC 2.4.2.14), encoded by ERR2221270.contigs.RAST.CDS.142. Rhea 14908; KEGG R01072; MetaNetX MNXR100287.
- ATP + Glycine + 5-Phospho-beta-D-ribosylamine → ADP + N1-(5-Phospho-D-ribosyl)glycinamide + H+ + phosphate in the cytosol. phosphoribosylglycinamide synthetase (EC 6.3.4.13), encoded by ERR2221270.contigs.RAST.CDS.2315. MetaNetX MNXR69784.
- 10-Formyltetrahydrofolate + N1-(5-Phospho-D-ribosyl)glycinamide → N2-Formyl-N1-(5-phospho-D-ribosyl)glycinamide + H+ + 5,6,7,8-Tetrahydrofolate in the cytosol. phosphoribosylglycinamide formyltransferase, irreversible (EC 2.1.2.2), encoded by ERR2221270.contigs.RAST.CDS.2314. MetaNetX MNXR2551.
- ATP + N2-Formyl-N1-(5-phospho-D-ribosyl)glycinamide + L-glutamine + H2O → ADP + 2-(Formamido)-N1-(5-phospho-D-ribosyl)acetamidine + L-glutamate + H+ + phosphate in the cytosol. Phosphoribosylformylglycinamidine Synthase (EC 6.3.5.3), encoded by ERR2221270.contigs.RAST.CDS.983 and unknown gene and ERR2221270.contigs.RAST.CDS.983. MetaNetX MNXR103165.
- ATP + 2-(Formamido)-N1-(5-phospho-D-ribosyl)acetamidine → ADP + 5-amino-1-(5-phospho-D-ribosyl)imidazole + 2 H+ + phosphate in the cytosol. phosphoribosylaminoimidazole synthase (EC 6.3.3.1), encoded by ERR2221270.contigs.RAST.CDS.2313. MetaNetX MNXR103157.
- 5-amino-1-(5-phospho-D-ribosyl)imidazole + ATP + Bicarbonate → 5-amino-1-(5-phospho-D-ribosyl)imidazole-4-carboxylate + ADP + H+ + phosphate in the cytosol. Phosphoribosylaminoimidazole carboxylase (EC 4.1.1.21), encoded by ERR2221270.contigs.RAST.CDS.2312 and unknown gene. MetaNetX MNXR79878.
- 5-amino-1-(5-phospho-D-ribosyl)imidazole-4-carboxylate + L-aspartate + ATP → (S)-2-[5-Amino-1-(5-phospho-D-ribosyl)imidazole-4-carboxamido]succinate + ADP + H+ + phosphate in the cytosol. phosphoribosylaminoimidazolesuccinocarboxamide synthase (EC 6.3.2.6), encoded by ERR2221270.contigs.RAST.CDS.2842. MetaNetX MNXR103158.

Genes: ERR2221270.contigs.RAST.CDS.1032, ERR2221270.contigs.RAST.CDS.2739, ERR2221270.contigs.RAST.CDS.2312, ERR2221270.contigs.RAST.CDS.2314, ERR2221270.contigs.RAST.CDS.142, ERR2221270.contigs.RAST.CDS.2315, ERR2221270.contigs.RAST.CDS.2313, ERR2221270.contigs.RAST.CDS.2842, ERR2221270.contigs.RAST.CDS.983

Subsystem: Purine synthesis